alpha-Linolenic acid metabolism - Burkholderia pseudomallei HBPUB10134a
KEGG pathway bpsh00592
Organism: Burkholderia pseudomallei HBPUB10134a (Prokaryotes > Bacteria > Betaproteobacteria > Burkholderia)
The steps and any description are KEGG's general ones. This genome's genes are matched to them by orthology.
Class: Metabolism > Lipid metabolism

Reactions
- 3-Oxo-OPC8-CoA => OPC6-CoA. OPC6-CoA + Acetyl-CoA <=> CoA + 3-Oxo-OPC8-CoA (R07891, EC 2.3.1.16). Catalysed by acetyl-CoA acyltransferase: DR55_2541, DR55_443.
- 3-Oxo-OPC6-CoA => OPC4-CoA. OPC4-CoA + Acetyl-CoA <=> CoA + 3-Oxo-OPC6-CoA (R07895, EC 2.3.1.16). Catalysed by acetyl-CoA acyltransferase: DR55_2541, DR55_443.
- 3-Oxo-OPC4-CoA => (+)-7-Isojasmonic acid CoA. (+)-7-Isojasmonic acid CoA + Acetyl-CoA <=> CoA + 3-Oxo-OPC4-CoA (R07899, EC 2.3.1.16). Catalysed by acetyl-CoA acyltransferase: DR55_2541, DR55_443.
